One subsystem of blankName (saracardoso/Metabolic_Models), a genome-scale metabolic model of Homo sapiens: 21 reactions and 474 genes.

reaction | equation | compartment | EC | gene rule | PMID
MAR08643 | cocaine + H2O → benzoate + ecgonine-methyl ester + H+ | cytosol | 3.1.1.1, 3.1.1.84, 3.1.1.56 | CES5A or CES3 or CES2 or CES1 | - Closed in the default model.
MAR08645 | cocaine + H2O → benzoate + ecgonine-methyl ester + H+ | endoplasmic reticulum | 3.1.1.84 | CES2 | -
MAR09465 | H2O + isomaltose → 2 glucose | extracellular | 3.2.1.10 | SI | 17194452 Closed in the default model.
MAR09474 | hippurate + SAM → H+ + O-methylhippurate + SAH | cytosol | 2.1.1.6 | COMT or LRRC51 or TOMT | 4436409
MAR09483 | 2 H2O + kinetensin → kinetensin 1-3 + kinetensin 4-8 + leucine | extracellular | 3.4.21.59 | TPSD1 or TPSAB1 or TPSB2 | 1800960 Closed in the default model.
MAR09801 | GTP + L-hydroxylysine ⇌ GDP + 5-Phosphonooxy-L-lysine | cytosol | 2.7.1.81 | HYKK | -
MAR09807 | H2O + 5-Phosphonooxy-L-lysine → 2-aminoadipate 6-semialdehyde + H+ + NH3 + Pi | cytosol | 4.2.3.134 | PHYKPL | -
MAR09556 | H2O + lactose-6-phosphate → lactose + Pi | extracellular | 3.2.1.23 | LCT and GLB1L and GLB1 and TMPPE | 3109378 Closed in the default model.
MAR09561 | H2O + retinyl palmitate → H+ + palmitate + retinol | extracellular | - | CLPS | 10769148, 8017323
MAR09571 | gamma-glutamyl-beta-cyanoalanine + H2O → glutamate + H+ + L-3-cyanoalanine | extracellular | 2.3.2.2 | GGT5 or GGT1 or GGTLC2 or GGT7 or GGT2P or GGT6 or GGTLC3 | 1968061 Closed in the default model.
MAR09572 | glutamate + 2 H+ + L-3-cyanoalanine → CO2 + gamma-glutamyl-3-aminopropiononitrile + H2O | extracellular | 2.3.2.2 | GGT5 or GGT1 or GGTLC2 or GGT7 or GGT2P or GGT6 or GGTLC3 | 1968061 Closed in the default model.
Formation of Alanylalanine | ATP + 2 D-alanine → ADP + H+ + Pi + D-alanyl-D-alanine | cytosol | 6.3.2.4 | - | - Closed in the default model.
Hydrolysis of Alanylalanine | H2O + D-alanyl-D-alanine → 2 alanine | cytosol | - | CNDP2 or CNDP1 | 6993048, 4652039, 4919261, 20178671, 12473676 Closed in the default model.
MAR09488 | 2 [phosphorylase B] + 4 ATP → [phosphorylase A] + 4 ADP | cytosol | 2.7.11.19 | (PHKA1 and PHKB and PHKG1) or PHKA2 or CALM2 or PHKG2 or CALM3 or CALM1 | -
MAR09489 | [phosphorylase A] + 4 H2O → 2 [phosphorylase B] + 4 H+ + 4 Pi | cytosol | 3.1.3.17 | - | -
MAR09493 | MAM00190c + ATP → [myosin light chain]-phosphate + ADP | cytosol | 2.7.11.18 | MYLK or MYLK2 or OBSL1 or MYLK3 or MYLK4 | - Closed in the default model.
MAR09494 | [myosin light chain]-phosphate + H2O → MAM00190c + H+ + Pi | cytosol | 3.1.3.53 | - | - Closed in the default model.
MAR09516 | [pyruvate dehydrogenase (acetyl transferring)]-phosphate + H2O → [pyruvate dehydrogenase (acetyl transferring)] + Pi | cytosol | 3.1.3.43 | PDP1 or PDP2 | -
MAR09517 | [pyruvate dehydrogenase (acetyl transferring)] + ATP → [pyruvate dehydrogenase (acetyl transferring)]-phosphate + ADP + H+ | cytosol | 2.7.11.2 | PDK4 or PDK2 or PDK3 or PDK1 | -
MAR09577 | [protein] + ATP → ADP + phosphoprotein | cytosol | 2.7.11.1, 2.7.11.8, 2.7.11.9, 2.7.11.10, 2.7.11.11, 2.7.11.12, 2.7.11.13, 2.7.11.17, 2.7.11.21, 2.7.11.22, 2.7.11.24, 2.7.11.25, 2.7.11.30, 2.7.12.1, 2.7.12.2 | (TGFBR1 and TGFBR2) or (IKBKB and CHUK) or (TRPM7 and TRPM6) or (CSNK2A2 and CSNK2A1) or (CDK8 and CDK19) or (RAF1 and BRAF) or CAMKK1 or PRKAR2B or MAP3K14 or MAP3K9 or CDKL3 or MARK4 or CDKL5 or CAMK1G or CDK11A or DYRK4 or MAP4K3 or MAP4K5 or CLK1 or PRKCH or VRK2 or MAP2K3 or DAPK2 or TRIO or MAPK9 or EIF2AK2 or CDK14 or CAMK2B or RIOK2 or CDK17 or WNK1 or HIPK2 or PKN2 or MAP2K4 or SLK or PRKCQ or CDK13 or PRKCZ or ROCK1 or MAST4 or MAPK6 or TESK2 or CSNK2A2 or CAMK2A or MAP4K4 or RPS6KA2 or MYO3B or PRKACA or RPS6KA6 or SPEG or MARK2 or STK10 or MAP3K13 or NUAK1 or MARK3 or MAP2K7 or PAK3 or ARAF or MKNK1 or MOK or STK17B or ULK2 or MAP3K4 or MAST2 or EIF2AK1 or NLK or AURKA or MAPKAPK5 or IRAK3 or MAP3K20 or MAP3K1 or MYO3A or SRPK1 or CDC7 or MAST3 or MKNK2 or MAPK1 or CDKL1 or VRK1 or RPS6KA5 or SGK2 or STK4 or CSNK2A1 or PAK5 or RIOK3 or PIM2 or CDK16 or STK24 or MAPK3 or SGK3 or RIPK2 or STK3 or MAP4K1 or DMPK or VRK3 or AURKC or DYRK1B or AKT2 or PRKD2 or MAST1 or CDK6 or PRKAG2 or LIMK1 or TESK1 or MAPK8 or BMPR1A or MAP3K8 or RPS6KB1 or PRKAR1A or MAP2K6 or MAPK10 or HIPK3 or CAMKK2 or MAK or MAPK14 or STK38 or CILK1 or PRP4K or TTK or CERT1 or CLK4 or CSNK1A1 or PRKAR2A or NEK11 or MAPKAPK3 or ACVR2B or NEK4 or ACVR1 or STK16 or PASK or STK25 or PRKD3 or AAK1 or MARK1 or AKT3 or CDK18 or NEK2 or RPS6KA1 or STK11 or SGK1 or NEK6 or NEK9 or MASTL or ACVR2A or CIT or PKN1 or CDK2 or ACVR1C or RIOK1 or GTF2F1 or STK35 or WNK4 or PRKCG or MAP2K2 or DYRK2 or PKMYT1 or EIF2AK4 or RIPK3 or PRKCSH or STK33 or PAK4 or MAP3K10 or PNCK or LATS1 or PRKAB2 or PRKAA1 or DSTYK or DCLK1 or CSNK1G2 or CDK7 or IRAK2 or CAMK1 or ROCK2 or ERN2 or STK26 or TAOK3 or SRPK2 or MAP3K7 or AMHR2 or CDK4 or ACVR1B or NEK3 or RPS6KC1 or CDK9 or PIM1 or RIPK1 or NEK1 or MAP2K5 or PAK6 or CDK15 or PRKG2 or BMPR1B or BMP2K or CDKL2 or ACVRL1 or MAP3K12 or TSSK4 or ULK3 or PDPK1 or MINK1 or CSNK1D or MAPK4 or HUNK or AKT1 or PLK4 or MAP3K6 or PRKACB or DYRK3 or MAP3K21 or CDC42BPA or CAMK2D or PLK2 or MYLK4 or TLK2 or CASK or TAF1 or PSKH2 or CAMK2G or PAK1 or ATM or CHEK1 or TAOK2 or LATS2 or CSNK1G3 or NEK7 or UHMK1 or CAMK4 or STK32B or PRKCA or LRRK1 or TNIK or TTN or CDK20 or MAPK13 or BUB1B or SMG1 or DYRK1A or PINK1 or PSKH1 or KALRN or PKN3 or BRSK1 or TAOK1 or SIK3 or NEK8 or RPS6KA4 or PRKAA2 or TSSK3 or MAPKAPK2 or HIPK1 or STK36 or NUAK2 or PRKCI or SNRK or PRKCD or STK17A or CDK5 or FASTK or PRKACG or WNK2 or MELK or STK32C or ILK or WEE1 or MAPK7 or PRKCB or PLK1 or CDK12 or DAPK3 or ULK4 or MAP4K2 or PBK or MLKL or MAP2K1 or CSNK1G1 or STK32A or BUB1 or MAP3K2 or SIK2 or CDK1 or DCLK2 or PRKCE or CDC42BPG or EIF2AK3 or TP53RK or MOS or OXSR1 or MAP3K11 or PLK3 or BRSK2 or ATR or RPS6KB2 or CLK2 or ULK1 or RPS6KA3 or TSSK6 or ERN1 or GAK or AURKB or CLK3 or CSNK1A1L or PAK2 or MAP3K15 or MAPK15 or LMTK1 or LIMK2 or CAMK1D or RIPK4 or TBK1 or CHEK2 or PRKX or IRAK1 or PRKD1 or SRPK3 or CDK10 or MAPK11 or PRKG1 or BCR or MAPK12 or PRKAR1B or SBK1 or LRRK2 or STK31 or PIK3R4 or WNK3 or DAPK1 or NEK5 or MAP3K5 or IRAK4 or PIM3 or TLK1 or STK39 or CDC42BPB or MAP3K3 or BMPR2 or WHR1 or CSNK2B or CDKL4 or TSSK2 or STK38L or TSSK1B or CSNK1E or WEE2 or CDK11B or CDK3 or PRKDC or IKBKE | - Closed in the default model.
MAR09578 | H2O + phosphoprotein → [protein] + H+ + Pi | cytosol | 3.1.3.16 | (PPP3CA and PPP3R1) or (PPP2R1A and PPP2CA) or (PPP2CB and PPP2R1A and PPP2R2A) or PPP5C or PHLPP2 or CTDP1 or PPP2R3A or PPP2R2C or DUSP13B or DUSP12 or PHLPP1 or SSH1 or PPEF1 or PPM1F or CDKN3 or PPM1A or PPP3CB or DUSP3 or PTPMT1 or DUSP16 or EPM2A or DUSP22 or PPM1G or PPP6C or PPP1R3C or DUSP1 or DUSP4 or PPP3CC or RPAP2 or STYXL1 or DUSP9 or PPP1R1B or ILKAP or DUSP26 or PPP1R1A or PPP2R1B or PPM1B or DUSP5 or DUSP6 or SSH2 or DUSP10 or DUSP11 or CTDSP1 or CTDSPL or DUSP15 or PPP4C or PPP1R3A or PPEF2 or PPP2R2B or DUSP2 or DUSP23 or SSU72 or DUSP19 or PPM1K or DUSP7 or PPM1M or UBLCP1 or DUSP18 or PPP2R3B or PPM1D or PPP1CA or SSH3 or PPM1E or CTDSP2 or PPP1R2 or DUSP8 or PPP1CC or PPP3R2 or DUSP28 or DUSP29 or DUSP21 or STYXL2 or PPP1CB or PGAM5 or DUSP14 | - Closed in the default model.

Subsystem: Isolated